Glycerophospholipid metabolism in Homo sapiens (part 1 of 2)
Subsystem of ecModel_batch (SysBioChalmers/EnzymeConstrained_humanModels), a genome-scale metabolic model of Homo sapiens. It holds 344 reactions and 79 genes.

1. HMR_7597
   alkyl-glycerone-3-phosphate + fatty acid-LD-TG2 pool => 2-acyl-1-alkyl-sn-glycero-3-phosphate + H2O  (cytosol)

2. HMR_7601, EC 1.14.99.19
   1-alkyl-2-acylglycerophosphoethanolamine + H+ + NADPH + O2 => 2 H2O + NADP+ + O-1-alk-1-enyl-2-acyl-sn-glycero-3-phosphoethanolamine  (cytosol)

3. (arm) (arm_HMR_0448)
   ATP + glycerol => pmet_HMR_0448  (mitochondria)
   Genes: GK5 or GK

4. (No1) (HMR_0448No1)
   pmet_HMR_0448 [mitochondria] + 1.6633e-07 prot_Q6ZS86 [extracellular] => ADP [mitochondria] + H+ [mitochondria] + sn-glycerol-3-phosphate [mitochondria]
   Genes: GK5

5. (arm) (arm_HMR_0579)
   acyl-CoA-CL pool + sn-glycerol-3-phosphate => pmet_HMR_0579  (mitochondria)
   Genes: GPAM or GPAT3 or GPAT4

6. (No1) (HMR_0579No1)
   0.0030259 prot_Q9HCL2 [extracellular] + pmet_HMR_0579 [mitochondria] => 1-acylglycerol-3P-CL pool [mitochondria] + CoA [mitochondria]
   Genes: GPAM

7. (arm) (arm_HMR_0580)
   1-acylglycerol-3P-CL pool + acyl-CoA-CL pool => pmet_HMR_0580  (mitochondria)
   Genes: ABHD5 or AGPAT4 or MBOAT2 or AGPAT5 or AGPAT3 or AGPAT2 or MBOAT1 or LCLAT1 or AGPAT1

8. (No1) (HMR_0580No1)
   1.4172e-07 prot_Q8WTS1 [extracellular] + pmet_HMR_0580 [mitochondria] => CoA [mitochondria] + phosphatidate-CL pool [mitochondria]
   Genes: ABHD5

9. (No1) (HMR_0581No1)
   CTP [mitochondria] + H+ [mitochondria] + phosphatidate-CL pool [mitochondria] + 3.1141e-05 prot_O95674 [extracellular] => CDP-diacylglycerol-CL pool [mitochondria] + PPi [mitochondria]
   Genes: CDS2

10. (No1) (HMR_0582No1)
   CDP-diacylglycerol-CL pool [mitochondria] + sn-glycerol-3-phosphate [mitochondria] + 2.3148e-05 prot_Q32NB8 [extracellular] => CMP [mitochondria] + PGP-CL pool [mitochondria]
   Genes: PGS1

11. HMR_0584, EC 3.1.3.27
   H2O + PGP-CL pool => PG-CL pool + Pi  (mitochondria)

12. (No1) (HMR_0586No1)
   CDP-diacylglycerol-CL pool [mitochondria] + PG-CL pool [mitochondria] + 67.7507 prot_Q9UJA2 [extracellular] => CL pool [mitochondria] + CMP [mitochondria]
   Genes: CRLS1

13. (No2) (HMR_0580No2)
   1.4172e-07 prot_Q9NRZ5 [extracellular] + pmet_HMR_0580 [mitochondria] => CoA [mitochondria] + phosphatidate-CL pool [mitochondria]
   Genes: AGPAT4

14. (No3) (HMR_0580No3)
   1.4172e-07 prot_Q6ZWT7 [extracellular] + pmet_HMR_0580 [mitochondria] => CoA [mitochondria] + phosphatidate-CL pool [mitochondria]
   Genes: MBOAT2

15. (No4) (HMR_0580No4)
   1.4172e-07 prot_Q9NUQ2 [extracellular] + pmet_HMR_0580 [mitochondria] => CoA [mitochondria] + phosphatidate-CL pool [mitochondria]
   Genes: AGPAT5

16. (No5) (HMR_0580No5)
   1.4172e-07 prot_Q9NRZ7 [extracellular] + pmet_HMR_0580 [mitochondria] => CoA [mitochondria] + phosphatidate-CL pool [mitochondria]
   Genes: AGPAT3

17. (No6) (HMR_0580No6)
   1.4172e-07 prot_O15120 [extracellular] + pmet_HMR_0580 [mitochondria] => CoA [mitochondria] + phosphatidate-CL pool [mitochondria]
   Genes: AGPAT2

18. (No7) (HMR_0580No7)
   1.4172e-07 prot_Q6ZNC8 [extracellular] + pmet_HMR_0580 [mitochondria] => CoA [mitochondria] + phosphatidate-CL pool [mitochondria]
   Genes: MBOAT1

19. (No8) (HMR_0580No8)
   1.4172e-07 prot_Q6UWP7 [extracellular] + pmet_HMR_0580 [mitochondria] => CoA [mitochondria] + phosphatidate-CL pool [mitochondria]
   Genes: LCLAT1

20. (No9) (HMR_0580No9)
   1.4172e-07 prot_Q99943 [extracellular] + pmet_HMR_0580 [mitochondria] => CoA [mitochondria] + phosphatidate-CL pool [mitochondria]
   Genes: AGPAT1

21. (No2) (HMR_0579No2)
   0.0030259 prot_Q53EU6 [extracellular] + pmet_HMR_0579 [mitochondria] => 1-acylglycerol-3P-CL pool [mitochondria] + CoA [mitochondria]
   Genes: GPAT3

22. (No3) (HMR_0579No3)
   0.0030259 prot_Q86UL3 [extracellular] + pmet_HMR_0579 [mitochondria] => 1-acylglycerol-3P-CL pool [mitochondria] + CoA [mitochondria]
   Genes: GPAT4

23. (No2) (HMR_0448No2)
   pmet_HMR_0448 [mitochondria] + 1.6633e-07 prot_P32189 [extracellular] => ADP [mitochondria] + H+ [mitochondria] + sn-glycerol-3-phosphate [mitochondria]
   Genes: GK

24. (arm) (arm_HMR_0450)
   ATP + glycerol => pmet_HMR_0450  (cytosol)
   Genes: GK5 or GK

25. (No1) (HMR_0450No1)
   1.6633e-07 prot_Q6ZS86 [extracellular] + pmet_HMR_0450 [cytosol] => ADP [cytosol] + H+ [cytosol] + sn-glycerol-3-phosphate [cytosol]
   Genes: GK5

26. (No1) (HMR_0483No1)
   sn-glycerol-3-phosphate [cytosol] + ubiquinone [mitochondria] + 8.3417e-06 prot_P43304 [extracellular] => DHAP [cytosol] + ubiquinol [mitochondria]
   Genes: GPD2

27. (No1) (HMR_0479No1)
   DHAP [cytosol] + H+ [cytosol] + NADH [cytosol] + 1.1574e-06 prot_Q8N335 [extracellular] => NAD+ [cytosol] + sn-glycerol-3-phosphate [cytosol]
   Genes: GPD1L

28. (No1) (HMR_0482No1)
   FAD [cytosol] + sn-glycerol-3-phosphate [cytosol] + 8.3417e-06 prot_P43304 [extracellular] => DHAP [cytosol] + FADH2 [cytosol]
   Genes: GPD2

29. Phosphatidyl-CMP: Glycerophosphate Phosphatidyltransferase (No1) (PGPPTNo1)
   CDP-diacylglycerol-LD-PI pool [cytosol] + sn-glycerol-3-phosphate [cytosol] + 2.3148e-05 prot_Q32NB8 [extracellular] => CMP [cytosol] + H+ [cytosol] + PGP-CL pool [cytosol]
   Genes: PGS1

30. Phosphatidylglycerol Phosphate Phosphatase (Homo Sapiens) (No1) (PGPP_hsNo1)
   H2O [cytosol] + PGP-CL pool [cytosol] + 1.0767e-06 prot_Q8WUK0 [extracellular] => Pi [cytosol] + PG-CL pool [cytosol]
   Genes: PTPMT1

31. Cardiolipin Synthase (Homo Sapiens) (No1) (CLS_hsNo1)
   CDP-diacylglycerol-LD-PI pool [cytosol] + PG-CL pool [cytosol] + 67.7507 prot_Q9UJA2 [extracellular] => CL pool [cytosol] + CMP [cytosol] + H+ [cytosol]
   Genes: CRLS1

32. (No2) (HMR_0450No2)
   1.6633e-07 prot_P32189 [extracellular] + pmet_HMR_0450 [cytosol] => ADP [cytosol] + H+ [cytosol] + sn-glycerol-3-phosphate [cytosol]
   Genes: GK

33. (No1) (HMR_0481No1)
   DHAP [peroxisome] + H+ [peroxisome] + NADH [peroxisome] + 1.1574e-06 prot_Q8N335 [extracellular] => NAD+ [peroxisome] + sn-glycerol-3-phosphate [peroxisome]
   Genes: GPD1L

34. (arm) (arm_HMR_0589)
   1-acylglycerol-3P-LD-PC pool + acyl-CoA-LD-PC pool => pmet_HMR_0589  (cytosol)
   Genes: ABHD5 or AGPAT4 or MBOAT2 or AGPAT5 or AGPAT3 or AGPAT2 or MBOAT1 or LCLAT1 or AGPAT1

35. (No1) (HMR_0589No1)
   1.4172e-07 prot_Q8WTS1 [extracellular] + pmet_HMR_0589 [cytosol] => CoA [cytosol] + phosphatidate-LD-PC pool [cytosol]
   Genes: ABHD5

36. (arm) (arm_HMR_0597)
   H2O + phosphatidate-LD-PC pool => pmet_HMR_0597  (cytosol)
   Genes: PLPP1 or LPIN2 or PLPPR2 or PLPPR4 or LPIN3 or LPIN1 or PLPP2 or PLPP5 or PLPP3 or PLPP4

37. (No1) (HMR_0597No1)
   7.8468e-07 prot_O14494 [extracellular] + pmet_HMR_0597 [cytosol] => 1,2-diacylglycerol-LD-PC pool [cytosol] + Pi [cytosol]
   Genes: PLPP1

38. (arm) (arm_HMR_0625)
   1,2-diacylglycerol-LD-PC pool + CDP-choline + H+ => pmet_HMR_0625  (cytosol)
   Genes: CHPT1 or CEPT1

39. (No1) (HMR_0625No1)
   0.99562 prot_Q8WUD6 [extracellular] + pmet_HMR_0625 [cytosol] => CMP [cytosol] + PC-LD pool [cytosol]
   Genes: CHPT1

40. (No1) (HMR_0623No1)
   PC-LD pool [cytosol] + serine [cytosol] + 0.00033333 prot_P48651 [extracellular] => choline [cytosol] + PS-LD pool [cytosol]
   Genes: PTDSS1

41. (arm) (arm_HMR_0636)
   ATP + choline => pmet_HMR_0636  (cytosol)
   Genes: CHKB or CHKA

42. (No1) (HMR_0636No1)
   pmet_HMR_0636 [cytosol] + 3.6155e-06 prot_Q9Y259 [extracellular] => ADP [cytosol] + H+ [cytosol] + phosphocholine [cytosol]
   Genes: CHKB

43. (No1) (HMR_0638No1)
   CTP [cytosol] + H+ [cytosol] + phosphocholine [cytosol] + 8.3417e-06 prot_P49585 [extracellular] => CDP-choline [cytosol] + PPi [cytosol]
   Genes: PCYT1A

44. (arm) (arm_HMR_0468)
   1,2-diacylglycerol-bile-PC pool + CDP-choline + H+ => pmet_HMR_0468  (cytosol)
   Genes: CHPT1 or CEPT1

45. (No1) (HMR_0468No1)
   pmet_HMR_0468 [cytosol] + 0.99562 prot_Q8WUD6 [extracellular] => bile-PC pool [cytosol] + CMP [cytosol]
   Genes: CHPT1

46. (No2) (HMR_0468No2)
   0.0046975 prot_Q9Y6K0 [extracellular] + pmet_HMR_0468 [cytosol] => bile-PC pool [cytosol] + CMP [cytosol]
   Genes: CEPT1

47. (No1) (HMR_8424No1)
   H2O [cytosol] + phosphocholine [cytosol] + 0.00014029 prot_Q8TCT1 [extracellular] => choline [cytosol] + Pi [cytosol]
   Genes: PHOSPHO1

48. (No1) (HMR_0640No1)
   acetyl-CoA [cytosol] + choline [cytosol] + 4.9751e-06 prot_P28329 [extracellular] => acetylcholine [cytosol] + CoA [cytosol]
   Genes: CHAT

49. (No1) (HMR_0641No1)
   acetylcholine [cytosol] + H2O [cytosol] + 1.9384e-07 prot_P06276 [extracellular] => acetate [cytosol] + choline [cytosol] + H+ [cytosol]
   Genes: BCHE

50. (No2) (HMR_0636No2)
   pmet_HMR_0636 [cytosol] + 3.6155e-06 prot_P35790 [extracellular] => ADP [cytosol] + H+ [cytosol] + phosphocholine [cytosol]
   Genes: CHKA

51. (No1) (HMR_0627No1)
   H+ [cytosol] + PS-LD pool [cytosol] + 0.0052083 prot_Q9UG56 [extracellular] => CO2 [cytosol] + PE-LD pool [cytosol]
   Genes: PISD

52. (No1) (HMR_0622No1)
   PE-LD pool [cytosol] + serine [cytosol] + 0.00033333 prot_Q9BVG9 [extracellular] => ethanolamine [cytosol] + PS-LD pool [cytosol]
   Genes: PTDSS2

53. (arm) (arm_HMR_0648)
   ATP + ethanolamine => pmet_HMR_0648  (cytosol)
   Genes: CHKB or CHKA or ETNK1 or ETNK2

54. (No1) (HMR_0648No1)
   5.1071e-06 prot_Q9Y259 [extracellular] + pmet_HMR_0648 [cytosol] => ADP [cytosol] + ethanolamine-phosphate [cytosol] + H+ [cytosol]
   Genes: CHKB

55. (No1) (HMR_0649No1)
   ethanolamine-phosphate [cytosol] + H2O [cytosol] + 0.00012237 prot_Q8TCT1 [extracellular] => ethanolamine [cytosol] + Pi [cytosol]
   Genes: PHOSPHO1

56. (No1) (HMR_0651No1)
   CTP [cytosol] + ethanolamine-phosphate [cytosol] + H+ [cytosol] + 0.0011111 prot_Q99447 [extracellular] => CDP-ethanolamine [cytosol] + PPi [cytosol]
   Genes: PCYT2

57. (arm) (arm_HMR_0614)
   1,2-diacylglycerol-LD-PE pool + CDP-ethanolamine => pmet_HMR_0614  (cytosol)
   Genes: CEPT1 or SELENOI

58. (No1) (HMR_0614No1)
   0.0046975 prot_Q9Y6K0 [extracellular] + pmet_HMR_0614 [cytosol] => CMP [cytosol] + PE-LD pool [cytosol]
   Genes: CEPT1

59. (arm) (arm_HMR_0642)
   H2O + PE-LD pool => pmet_HMR_0642  (cytosol)
   Genes: PLD1 or PLD3 or PLD2

60. (No1) (HMR_0642No1)
   0.00029869 prot_Q13393 [extracellular] + pmet_HMR_0642 [cytosol] => ethanolamine [cytosol] + phosphatidate-LD-PE pool [cytosol]
   Genes: PLD1

61. (arm) (arm_HMR_0598)
   H2O + phosphatidate-LD-PE pool => pmet_HMR_0598  (cytosol)
   Genes: PLPP1 or LPIN2 or PLPPR2 or PLPPR4 or LPIN3 or LPIN1 or PLPP2 or PLPP5 or PLPP3 or PLPP4

62. (No1) (HMR_0598No1)
   7.8468e-07 prot_O14494 [extracellular] + pmet_HMR_0598 [cytosol] => 1,2-diacylglycerol-LD-PE pool [cytosol] + Pi [cytosol]
   Genes: PLPP1

63. (No2) (HMR_0598No2)
   7.8468e-07 prot_Q92539 [extracellular] + pmet_HMR_0598 [cytosol] => 1,2-diacylglycerol-LD-PE pool [cytosol] + Pi [cytosol]
   Genes: LPIN2

64. (No3) (HMR_0598No3)
   7.8468e-07 prot_Q96GM1 [extracellular] + pmet_HMR_0598 [cytosol] => 1,2-diacylglycerol-LD-PE pool [cytosol] + Pi [cytosol]
   Genes: PLPPR2

65. (No4) (HMR_0598No4)
   7.8468e-07 prot_Q7Z2D5 [extracellular] + pmet_HMR_0598 [cytosol] => 1,2-diacylglycerol-LD-PE pool [cytosol] + Pi [cytosol]
   Genes: PLPPR4

66. (No5) (HMR_0598No5)
   7.8468e-07 prot_Q9BQK8 [extracellular] + pmet_HMR_0598 [cytosol] => 1,2-diacylglycerol-LD-PE pool [cytosol] + Pi [cytosol]
   Genes: LPIN3

67. (No6) (HMR_0598No6)
   7.8468e-07 prot_Q14693 [extracellular] + pmet_HMR_0598 [cytosol] => 1,2-diacylglycerol-LD-PE pool [cytosol] + Pi [cytosol]
   Genes: LPIN1

68. (No7) (HMR_0598No7)
   7.8468e-07 prot_O43688 [extracellular] + pmet_HMR_0598 [cytosol] => 1,2-diacylglycerol-LD-PE pool [cytosol] + Pi [cytosol]
   Genes: PLPP2

69. (No8) (HMR_0598No8)
   7.8468e-07 prot_Q8NEB5 [extracellular] + pmet_HMR_0598 [cytosol] => 1,2-diacylglycerol-LD-PE pool [cytosol] + Pi [cytosol]
   Genes: PLPP5

70. (No9) (HMR_0598No9)
   7.8468e-07 prot_O14495 [extracellular] + pmet_HMR_0598 [cytosol] => 1,2-diacylglycerol-LD-PE pool [cytosol] + Pi [cytosol]
   Genes: PLPP3

71. (No10) (HMR_0598No10)
   7.8468e-07 prot_Q5VZY2 [extracellular] + pmet_HMR_0598 [cytosol] => 1,2-diacylglycerol-LD-PE pool [cytosol] + Pi [cytosol]
   Genes: PLPP4

72. (No2) (HMR_0642No2)
   0.00029869 prot_Q8IV08 [extracellular] + pmet_HMR_0642 [cytosol] => ethanolamine [cytosol] + phosphatidate-LD-PE pool [cytosol]
   Genes: PLD3

73. (No3) (HMR_0642No3)
   0.00029869 prot_O14939 [extracellular] + pmet_HMR_0642 [cytosol] => ethanolamine [cytosol] + phosphatidate-LD-PE pool [cytosol]
   Genes: PLD2

74. (arm) (arm_HMR_0643)
   H2O + PE-LD pool => pmet_HMR_0643  (cytosol)
   Genes: PLA2G4C or PLA2G12A or JMJD7-PLA2G4B or PLAAT3 or PLA2G6 or PLA2G2A or PLA2G4B

75. (No1) (HMR_0643No1)
   1.3275e-08 prot_Q9UP65 [extracellular] + pmet_HMR_0643 [cytosol] => 1-acyl-PE pool [cytosol] + fatty acid-LD-PE pool [cytosol]
   Genes: PLA2G4C

76. (arm) (arm_HMR_0644)
   1-acyl-PE pool + acyl-CoA-LD-PE pool => pmet_HMR_0644  (cytosol)
   Genes: LPCAT2 or LPCAT3 or LPCAT1 or LPCAT4

77. (No1) (HMR_0644No1)
   0.00038389 prot_Q7L5N7 [extracellular] + pmet_HMR_0644 [cytosol] => CoA [cytosol] + PE-LD pool [cytosol]
   Genes: LPCAT2

78. (No1) (HMR_0653No1)
   PE-LD pool [cytosol] + SAM [cytosol] + 9.7012e-06 prot_Q9UBM1 [extracellular] => PE-NME-LD pool [cytosol] + SAH [cytosol]
   Genes: PEMT

79. (No1) (HMR_0654No1)
   PE-NME-LD pool [cytosol] + SAM [cytosol] + 9.7012e-06 prot_Q9UBM1 [extracellular] => H+ [cytosol] + PPE-NME2-LD pool [cytosol] + SAH [cytosol]
   Genes: PEMT

80. (No1) (HMR_0657No1)
   H+ [cytosol] + PPE-NME2-LD pool [cytosol] + SAM [cytosol] + 9.7012e-06 prot_Q9UBM1 [extracellular] => PC-LD pool [cytosol] + SAH [cytosol]
   Genes: PEMT

81. (arm) (arm_HMR_0629)
   H2O + PC-LD pool => pmet_HMR_0629  (cytosol)
   Genes: PLD1 or PLD3 or PLD2 or PLD6

82. (No1) (HMR_0629No1)
   pmet_HMR_0629 [cytosol] + 0.00029869 prot_Q13393 [extracellular] => choline [cytosol] + phosphatidate-LD-PC pool [cytosol]
   Genes: PLD1

83. (No2) (HMR_0629No2)
   pmet_HMR_0629 [cytosol] + 0.00029869 prot_Q8IV08 [extracellular] => choline [cytosol] + phosphatidate-LD-PC pool [cytosol]
   Genes: PLD3

84. (No3) (HMR_0629No3)
   pmet_HMR_0629 [cytosol] + 0.00029869 prot_O14939 [extracellular] => choline [cytosol] + phosphatidate-LD-PC pool [cytosol]
   Genes: PLD2

85. (No4) (HMR_0629No4)
   pmet_HMR_0629 [cytosol] + 2.2011e-08 prot_Q8N2A8 [extracellular] => choline [cytosol] + phosphatidate-LD-PC pool [cytosol]
   Genes: PLD6

86. (arm) (arm_HMR_0630)
   H2O + PC-LD pool => pmet_HMR_0630  (cytosol)
   Genes: PLA2G4C or PLA2G12A or JMJD7-PLA2G4B or PLAAT3 or PLA2G6 or PLA2G2A or PLA2G4B

87. (No1) (HMR_0630No1)
   1.3275e-08 prot_Q9UP65 [extracellular] + pmet_HMR_0630 [cytosol] => 2-lysolecithin pool [cytosol] + fatty acid-LD-PC pool [cytosol]
   Genes: PLA2G4C

88. (arm) (arm_HMR_0632)
   2-lysolecithin pool + acyl-CoA-LD-PC pool => pmet_HMR_0632  (cytosol)
   Genes: LPCAT2 or LPCAT3 or LPCAT1 or LPCAT4

89. (No1) (HMR_0632No1)
   0.00038389 prot_Q7L5N7 [extracellular] + pmet_HMR_0632 [cytosol] => CoA [cytosol] + PC-LD pool [cytosol]
   Genes: LPCAT2

90. (No1) (HMR_0634No1)
   cholesterol [cytosol] + PC-LD pool [cytosol] + 3.3102e-06 prot_P04180 [extracellular] => 2-lysolecithin pool [cytosol] + cholesterol-ester pool [cytosol]
   Genes: LCAT

91. (arm) (arm_HMR_0633)
   2-lysolecithin pool + H2O => pmet_HMR_0633  (cytosol)
   Genes: LYPLA2 or PNPLA6 or PLA2G15 or LYPLA1 or PNPLA8 or CLCF1

92. (No1) (HMR_0633No1)
   pmet_HMR_0633 [cytosol] + 1.5964e-07 prot_O95372 [extracellular] => fatty acid-LD-PC pool [cytosol] + sn-glycerol-3-PC [cytosol]
   Genes: LYPLA2

93. (No1) (HMR_0635No1)
   H2O [cytosol] + sn-glycerol-3-PC [cytosol] + 1.2626e-06 prot_Q9NPB8 [extracellular] => choline [cytosol] + H+ [cytosol] + sn-glycerol-3-phosphate [cytosol]
   Genes: GPCPD1

94. Glycerophosphocholine Phosphodiesterase (No1) (GPDDACHOLNo1)
   H2O [cytosol] + sn-glycerol-3-PC [cytosol] + 1.2626e-06 prot_Q9NPB8 [extracellular] => choline [cytosol] + H+ [cytosol] + Glycerol 2-Phosphate [cytosol]
   Genes: GPCPD1

95. (No2) (HMR_0633No2)
   pmet_HMR_0633 [cytosol] + 4.6962e-06 prot_Q8IY17 [extracellular] => fatty acid-LD-PC pool [cytosol] + sn-glycerol-3-PC [cytosol]
   Genes: PNPLA6

96. (No3) (HMR_0633No3)
   1.4172e-07 prot_Q8NCC3 [extracellular] + pmet_HMR_0633 [cytosol] => fatty acid-LD-PC pool [cytosol] + sn-glycerol-3-PC [cytosol]
   Genes: PLA2G15

97. (No4) (HMR_0633No4)
   pmet_HMR_0633 [cytosol] + 1.5964e-07 prot_O75608 [extracellular] => fatty acid-LD-PC pool [cytosol] + sn-glycerol-3-PC [cytosol]
   Genes: LYPLA1

98. (No5) (HMR_0633No5)
   pmet_HMR_0633 [cytosol] + 4.6962e-06 prot_Q9NP80 [extracellular] => fatty acid-LD-PC pool [cytosol] + sn-glycerol-3-PC [cytosol]
   Genes: PNPLA8

99. (No6) (HMR_0633No6)
   pmet_HMR_0633 [cytosol] + 4.6962e-06 prot_Q9UBD9 [extracellular] => fatty acid-LD-PC pool [cytosol] + sn-glycerol-3-PC [cytosol]
   Genes: CLCF1

100. (No2) (HMR_0632No2)
   0.00038389 prot_Q6P1A2 [extracellular] + pmet_HMR_0632 [cytosol] => CoA [cytosol] + PC-LD pool [cytosol]
   Genes: LPCAT3

101. (No3) (HMR_0632No3)
   0.00038389 prot_Q8NF37 [extracellular] + pmet_HMR_0632 [cytosol] => CoA [cytosol] + PC-LD pool [cytosol]
   Genes: LPCAT1

102. (No4) (HMR_0632No4)
   0.00038389 prot_Q643R3 [extracellular] + pmet_HMR_0632 [cytosol] => CoA [cytosol] + PC-LD pool [cytosol]
   Genes: LPCAT4

103. (No2) (HMR_0630No2)
   1.3275e-08 prot_Q9BZM1 [extracellular] + pmet_HMR_0630 [cytosol] => 2-lysolecithin pool [cytosol] + fatty acid-LD-PC pool [cytosol]
   Genes: PLA2G12A

104. (No3) (HMR_0630No3)
   0.00025253 prot_P53816 [extracellular] + pmet_HMR_0630 [cytosol] => 2-lysolecithin pool [cytosol] + fatty acid-LD-PC pool [cytosol]
   Genes: PLAAT3

105. (No4) (HMR_0630No4)
   1.3275e-08 prot_O60733 [extracellular] + pmet_HMR_0630 [cytosol] => 2-lysolecithin pool [cytosol] + fatty acid-LD-PC pool [cytosol]
   Genes: PLA2G6

106. (No5) (HMR_0630No5)
   1.3275e-08 prot_P14555 [extracellular] + pmet_HMR_0630 [cytosol] => 2-lysolecithin pool [cytosol] + fatty acid-LD-PC pool [cytosol]
   Genes: PLA2G2A

107. (No6) (HMR_0630No6)
   1.3275e-08 prot_P0C869 [extracellular] + pmet_HMR_0630 [cytosol] => 2-lysolecithin pool [cytosol] + fatty acid-LD-PC pool [cytosol]
   Genes: PLA2G4B

108. (No2) (HMR_0644No2)
   0.00038389 prot_Q6P1A2 [extracellular] + pmet_HMR_0644 [cytosol] => CoA [cytosol] + PE-LD pool [cytosol]
   Genes: LPCAT3

109. (No3) (HMR_0644No3)
   0.00038389 prot_Q8NF37 [extracellular] + pmet_HMR_0644 [cytosol] => CoA [cytosol] + PE-LD pool [cytosol]
   Genes: LPCAT1

110. (No4) (HMR_0644No4)
   0.00038389 prot_Q643R3 [extracellular] + pmet_HMR_0644 [cytosol] => CoA [cytosol] + PE-LD pool [cytosol]
   Genes: LPCAT4

111. (arm) (arm_HMR_0645)
   1-acyl-PE pool + H+ + H2O => pmet_HMR_0645  (cytosol)
   Genes: LYPLA2 or PNPLA6 or PLA2G15 or LYPLA1 or PNPLA8 or CLCF1

112. (No1) (HMR_0645No1)
   1.5964e-07 prot_O95372 [extracellular] + pmet_HMR_0645 [cytosol] => fatty acid-LD-PE pool [cytosol] + sn-glycerol-3-PE [cytosol]
   Genes: LYPLA2

113. (No1) (HMR_0646No1)
   H2O [cytosol] + sn-glycerol-3-PE [cytosol] + 1.2626e-06 prot_Q9NPB8 [extracellular] => ethanolamine [cytosol] + H+ [cytosol] + sn-glycerol-3-phosphate [cytosol]
   Genes: GPCPD1

114. (No2) (HMR_0645No2)
   4.6962e-06 prot_Q8IY17 [extracellular] + pmet_HMR_0645 [cytosol] => fatty acid-LD-PE pool [cytosol] + sn-glycerol-3-PE [cytosol]
   Genes: PNPLA6

115. (No3) (HMR_0645No3)
   1.4172e-07 prot_Q8NCC3 [extracellular] + pmet_HMR_0645 [cytosol] => fatty acid-LD-PE pool [cytosol] + sn-glycerol-3-PE [cytosol]
   Genes: PLA2G15

116. (No4) (HMR_0645No4)
   1.5964e-07 prot_O75608 [extracellular] + pmet_HMR_0645 [cytosol] => fatty acid-LD-PE pool [cytosol] + sn-glycerol-3-PE [cytosol]
   Genes: LYPLA1

117. (No5) (HMR_0645No5)
   4.6962e-06 prot_Q9NP80 [extracellular] + pmet_HMR_0645 [cytosol] => fatty acid-LD-PE pool [cytosol] + sn-glycerol-3-PE [cytosol]
   Genes: PNPLA8

118. (No6) (HMR_0645No6)
   4.6962e-06 prot_Q9UBD9 [extracellular] + pmet_HMR_0645 [cytosol] => fatty acid-LD-PE pool [cytosol] + sn-glycerol-3-PE [cytosol]
   Genes: CLCF1

119. (No2) (HMR_0643No2)
   1.3275e-08 prot_Q9BZM1 [extracellular] + pmet_HMR_0643 [cytosol] => 1-acyl-PE pool [cytosol] + fatty acid-LD-PE pool [cytosol]
   Genes: PLA2G12A

120. (No3) (HMR_0643No3)
   0.00025253 prot_P53816 [extracellular] + pmet_HMR_0643 [cytosol] => 1-acyl-PE pool [cytosol] + fatty acid-LD-PE pool [cytosol]
   Genes: PLAAT3

121. (No4) (HMR_0643No4)
   1.3275e-08 prot_O60733 [extracellular] + pmet_HMR_0643 [cytosol] => 1-acyl-PE pool [cytosol] + fatty acid-LD-PE pool [cytosol]
   Genes: PLA2G6

122. (No5) (HMR_0643No5)
   1.3275e-08 prot_P14555 [extracellular] + pmet_HMR_0643 [cytosol] => 1-acyl-PE pool [cytosol] + fatty acid-LD-PE pool [cytosol]
   Genes: PLA2G2A

123. (No6) (HMR_0643No6)
   1.3275e-08 prot_P0C869 [extracellular] + pmet_HMR_0643 [cytosol] => 1-acyl-PE pool [cytosol] + fatty acid-LD-PE pool [cytosol]
   Genes: PLA2G4B

124. (No2) (HMR_0614No2)
   0.0046975 prot_Q9C0D9 [extracellular] + pmet_HMR_0614 [cytosol] => CMP [cytosol] + PE-LD pool [cytosol]
   Genes: SELENOI

125. (arm) (arm_HMR_0615)
   1,2-diacylglycerol-LD-PS pool + CDP-ethanolamine => pmet_HMR_0615  (cytosol)
   Genes: CEPT1 or SELENOI

126. (No1) (HMR_0615No1)
   0.0046975 prot_Q9Y6K0 [extracellular] + pmet_HMR_0615 [cytosol] => CMP [cytosol] + H+ [cytosol] + PE-PS-LD pool [cytosol]
   Genes: CEPT1

127. (No1) (HMR_0616No1)
   CO2 [cytosol] + PE-PS-LD pool [cytosol] + 0.0052083 prot_Q9UG56 [extracellular] => PS-LD pool [cytosol]
   Genes: PISD

128. (arm) (arm_HMR_0660)
   H2O + PS-LD pool => pmet_HMR_0660  (cytosol)
   Genes: PLD1 or PLD3 or PLD2

129. (No1) (HMR_0660No1)
   0.00029869 prot_Q13393 [extracellular] + pmet_HMR_0660 [cytosol] => phosphatidate-LD-PS pool [cytosol] + serine [cytosol]
   Genes: PLD1

130. (arm) (arm_HMR_0599)
   H2O + phosphatidate-LD-PS pool => pmet_HMR_0599  (cytosol)
   Genes: PLPP1 or LPIN2 or PLPPR2 or PLPPR4 or LPIN3 or LPIN1 or PLPP2 or PLPP5 or PLPP3 or PLPP4

131. (No1) (HMR_0599No1)
   7.8468e-07 prot_O14494 [extracellular] + pmet_HMR_0599 [cytosol] => 1,2-diacylglycerol-LD-PS pool [cytosol] + Pi [cytosol]
   Genes: PLPP1

132. (No2) (HMR_0599No2)
   7.8468e-07 prot_Q92539 [extracellular] + pmet_HMR_0599 [cytosol] => 1,2-diacylglycerol-LD-PS pool [cytosol] + Pi [cytosol]
   Genes: LPIN2

133. (No3) (HMR_0599No3)
   7.8468e-07 prot_Q96GM1 [extracellular] + pmet_HMR_0599 [cytosol] => 1,2-diacylglycerol-LD-PS pool [cytosol] + Pi [cytosol]
   Genes: PLPPR2

134. (No4) (HMR_0599No4)
   7.8468e-07 prot_Q7Z2D5 [extracellular] + pmet_HMR_0599 [cytosol] => 1,2-diacylglycerol-LD-PS pool [cytosol] + Pi [cytosol]
   Genes: PLPPR4

135. (No5) (HMR_0599No5)
   7.8468e-07 prot_Q9BQK8 [extracellular] + pmet_HMR_0599 [cytosol] => 1,2-diacylglycerol-LD-PS pool [cytosol] + Pi [cytosol]
   Genes: LPIN3

136. (No6) (HMR_0599No6)
   7.8468e-07 prot_Q14693 [extracellular] + pmet_HMR_0599 [cytosol] => 1,2-diacylglycerol-LD-PS pool [cytosol] + Pi [cytosol]
   Genes: LPIN1

137. (No7) (HMR_0599No7)
   7.8468e-07 prot_O43688 [extracellular] + pmet_HMR_0599 [cytosol] => 1,2-diacylglycerol-LD-PS pool [cytosol] + Pi [cytosol]
   Genes: PLPP2

138. (No8) (HMR_0599No8)
   7.8468e-07 prot_Q8NEB5 [extracellular] + pmet_HMR_0599 [cytosol] => 1,2-diacylglycerol-LD-PS pool [cytosol] + Pi [cytosol]
   Genes: PLPP5

139. (No9) (HMR_0599No9)
   7.8468e-07 prot_O14495 [extracellular] + pmet_HMR_0599 [cytosol] => 1,2-diacylglycerol-LD-PS pool [cytosol] + Pi [cytosol]
   Genes: PLPP3

140. (No10) (HMR_0599No10)
   7.8468e-07 prot_Q5VZY2 [extracellular] + pmet_HMR_0599 [cytosol] => 1,2-diacylglycerol-LD-PS pool [cytosol] + Pi [cytosol]
   Genes: PLPP4

141. (No2) (HMR_0660No2)
   0.00029869 prot_Q8IV08 [extracellular] + pmet_HMR_0660 [cytosol] => phosphatidate-LD-PS pool [cytosol] + serine [cytosol]
   Genes: PLD3

142. (No3) (HMR_0660No3)
   0.00029869 prot_O14939 [extracellular] + pmet_HMR_0660 [cytosol] => phosphatidate-LD-PS pool [cytosol] + serine [cytosol]
   Genes: PLD2

143. (No2) (HMR_0615No2)
   0.0046975 prot_Q9C0D9 [extracellular] + pmet_HMR_0615 [cytosol] => CMP [cytosol] + H+ [cytosol] + PE-PS-LD pool [cytosol]
   Genes: SELENOI

144. (No2) (HMR_0648No2)
   5.1071e-06 prot_P35790 [extracellular] + pmet_HMR_0648 [cytosol] => ADP [cytosol] + ethanolamine-phosphate [cytosol] + H+ [cytosol]
   Genes: CHKA

145. (No3) (HMR_0648No3)
   pmet_HMR_0648 [cytosol] + 1.7361 prot_Q9HBU6 [extracellular] => ADP [cytosol] + ethanolamine-phosphate [cytosol] + H+ [cytosol]
   Genes: ETNK1

146. (No4) (HMR_0648No4)
   pmet_HMR_0648 [cytosol] + 1.7361 prot_Q9NVF9 [extracellular] => ADP [cytosol] + ethanolamine-phosphate [cytosol] + H+ [cytosol]
   Genes: ETNK2

147. (No2) (HMR_0625No2)
   0.0046975 prot_Q9Y6K0 [extracellular] + pmet_HMR_0625 [cytosol] => CMP [cytosol] + PC-LD pool [cytosol]
   Genes: CEPT1

148. (No2) (HMR_0597No2)
   7.8468e-07 prot_Q92539 [extracellular] + pmet_HMR_0597 [cytosol] => 1,2-diacylglycerol-LD-PC pool [cytosol] + Pi [cytosol]
   Genes: LPIN2

149. (No3) (HMR_0597No3)
   7.8468e-07 prot_Q96GM1 [extracellular] + pmet_HMR_0597 [cytosol] => 1,2-diacylglycerol-LD-PC pool [cytosol] + Pi [cytosol]
   Genes: PLPPR2

150. (No4) (HMR_0597No4)
   7.8468e-07 prot_Q7Z2D5 [extracellular] + pmet_HMR_0597 [cytosol] => 1,2-diacylglycerol-LD-PC pool [cytosol] + Pi [cytosol]
   Genes: PLPPR4

151. (No5) (HMR_0597No5)
   7.8468e-07 prot_Q9BQK8 [extracellular] + pmet_HMR_0597 [cytosol] => 1,2-diacylglycerol-LD-PC pool [cytosol] + Pi [cytosol]
   Genes: LPIN3

152. (No6) (HMR_0597No6)
   7.8468e-07 prot_Q14693 [extracellular] + pmet_HMR_0597 [cytosol] => 1,2-diacylglycerol-LD-PC pool [cytosol] + Pi [cytosol]
   Genes: LPIN1

153. (No7) (HMR_0597No7)
   7.8468e-07 prot_O43688 [extracellular] + pmet_HMR_0597 [cytosol] => 1,2-diacylglycerol-LD-PC pool [cytosol] + Pi [cytosol]
   Genes: PLPP2

154. (No8) (HMR_0597No8)
   7.8468e-07 prot_Q8NEB5 [extracellular] + pmet_HMR_0597 [cytosol] => 1,2-diacylglycerol-LD-PC pool [cytosol] + Pi [cytosol]
   Genes: PLPP5

155. (No9) (HMR_0597No9)
   7.8468e-07 prot_O14495 [extracellular] + pmet_HMR_0597 [cytosol] => 1,2-diacylglycerol-LD-PC pool [cytosol] + Pi [cytosol]
   Genes: PLPP3

156. (No10) (HMR_0597No10)
   7.8468e-07 prot_Q5VZY2 [extracellular] + pmet_HMR_0597 [cytosol] => 1,2-diacylglycerol-LD-PC pool [cytosol] + Pi [cytosol]
   Genes: PLPP4

157. (No2) (HMR_0589No2)
   1.4172e-07 prot_Q9NRZ5 [extracellular] + pmet_HMR_0589 [cytosol] => CoA [cytosol] + phosphatidate-LD-PC pool [cytosol]
   Genes: AGPAT4

158. (No3) (HMR_0589No3)
   1.4172e-07 prot_Q6ZWT7 [extracellular] + pmet_HMR_0589 [cytosol] => CoA [cytosol] + phosphatidate-LD-PC pool [cytosol]
   Genes: MBOAT2

159. (No4) (HMR_0589No4)
   1.4172e-07 prot_Q9NUQ2 [extracellular] + pmet_HMR_0589 [cytosol] => CoA [cytosol] + phosphatidate-LD-PC pool [cytosol]
   Genes: AGPAT5

160. (No5) (HMR_0589No5)
   1.4172e-07 prot_Q9NRZ7 [extracellular] + pmet_HMR_0589 [cytosol] => CoA [cytosol] + phosphatidate-LD-PC pool [cytosol]
   Genes: AGPAT3

161. (No6) (HMR_0589No6)
   1.4172e-07 prot_O15120 [extracellular] + pmet_HMR_0589 [cytosol] => CoA [cytosol] + phosphatidate-LD-PC pool [cytosol]
   Genes: AGPAT2

162. (No7) (HMR_0589No7)
   1.4172e-07 prot_Q6ZNC8 [extracellular] + pmet_HMR_0589 [cytosol] => CoA [cytosol] + phosphatidate-LD-PC pool [cytosol]
   Genes: MBOAT1

163. (No8) (HMR_0589No8)
   1.4172e-07 prot_Q6UWP7 [extracellular] + pmet_HMR_0589 [cytosol] => CoA [cytosol] + phosphatidate-LD-PC pool [cytosol]
   Genes: LCLAT1

164. (No9) (HMR_0589No9)
   1.4172e-07 prot_Q99943 [extracellular] + pmet_HMR_0589 [cytosol] => CoA [cytosol] + phosphatidate-LD-PC pool [cytosol]
   Genes: AGPAT1

165. (arm) (arm_HMR_0590)
   1-acylglycerol-3P-LD-PE pool + acyl-CoA-LD-PE pool => pmet_HMR_0590  (cytosol)
   Genes: ABHD5 or AGPAT4 or MBOAT2 or AGPAT5 or AGPAT3 or AGPAT2 or MBOAT1 or LCLAT1 or AGPAT1

166. (No1) (HMR_0590No1)
   1.4172e-07 prot_Q8WTS1 [extracellular] + pmet_HMR_0590 [cytosol] => CoA [cytosol] + phosphatidate-LD-PE pool [cytosol]
   Genes: ABHD5

167. (No2) (HMR_0590No2)
   1.4172e-07 prot_Q9NRZ5 [extracellular] + pmet_HMR_0590 [cytosol] => CoA [cytosol] + phosphatidate-LD-PE pool [cytosol]
   Genes: AGPAT4

168. (No3) (HMR_0590No3)
   1.4172e-07 prot_Q6ZWT7 [extracellular] + pmet_HMR_0590 [cytosol] => CoA [cytosol] + phosphatidate-LD-PE pool [cytosol]
   Genes: MBOAT2

169. (No4) (HMR_0590No4)
   1.4172e-07 prot_Q9NUQ2 [extracellular] + pmet_HMR_0590 [cytosol] => CoA [cytosol] + phosphatidate-LD-PE pool [cytosol]
   Genes: AGPAT5

170. (No5) (HMR_0590No5)
   1.4172e-07 prot_Q9NRZ7 [extracellular] + pmet_HMR_0590 [cytosol] => CoA [cytosol] + phosphatidate-LD-PE pool [cytosol]
   Genes: AGPAT3

171. (No6) (HMR_0590No6)
   1.4172e-07 prot_O15120 [extracellular] + pmet_HMR_0590 [cytosol] => CoA [cytosol] + phosphatidate-LD-PE pool [cytosol]
   Genes: AGPAT2

172. (No7) (HMR_0590No7)
   1.4172e-07 prot_Q6ZNC8 [extracellular] + pmet_HMR_0590 [cytosol] => CoA [cytosol] + phosphatidate-LD-PE pool [cytosol]
   Genes: MBOAT1

173. (No8) (HMR_0590No8)
   1.4172e-07 prot_Q6UWP7 [extracellular] + pmet_HMR_0590 [cytosol] => CoA [cytosol] + phosphatidate-LD-PE pool [cytosol]
   Genes: LCLAT1

174. (No9) (HMR_0590No9)
   1.4172e-07 prot_Q99943 [extracellular] + pmet_HMR_0590 [cytosol] => CoA [cytosol] + phosphatidate-LD-PE pool [cytosol]
   Genes: AGPAT1

175. (arm) (arm_HMR_0591)
   1-acylglycerol-3P-LD-PS pool + acyl-CoA-LD-PS pool => pmet_HMR_0591  (cytosol)
   Genes: ABHD5 or AGPAT4 or MBOAT2 or AGPAT5 or AGPAT3 or AGPAT2 or MBOAT1 or LCLAT1 or AGPAT1

176. (No1) (HMR_0591No1)
   1.4172e-07 prot_Q8WTS1 [extracellular] + pmet_HMR_0591 [cytosol] => CoA [cytosol] + phosphatidate-LD-PS pool [cytosol]
   Genes: ABHD5

177. (No2) (HMR_0591No2)
   1.4172e-07 prot_Q9NRZ5 [extracellular] + pmet_HMR_0591 [cytosol] => CoA [cytosol] + phosphatidate-LD-PS pool [cytosol]
   Genes: AGPAT4

178. (No3) (HMR_0591No3)
   1.4172e-07 prot_Q6ZWT7 [extracellular] + pmet_HMR_0591 [cytosol] => CoA [cytosol] + phosphatidate-LD-PS pool [cytosol]
   Genes: MBOAT2

179. (No4) (HMR_0591No4)
   1.4172e-07 prot_Q9NUQ2 [extracellular] + pmet_HMR_0591 [cytosol] => CoA [cytosol] + phosphatidate-LD-PS pool [cytosol]
   Genes: AGPAT5

180. (No5) (HMR_0591No5)
   1.4172e-07 prot_Q9NRZ7 [extracellular] + pmet_HMR_0591 [cytosol] => CoA [cytosol] + phosphatidate-LD-PS pool [cytosol]
   Genes: AGPAT3

181. (No6) (HMR_0591No6)
   1.4172e-07 prot_O15120 [extracellular] + pmet_HMR_0591 [cytosol] => CoA [cytosol] + phosphatidate-LD-PS pool [cytosol]
   Genes: AGPAT2

182. (No7) (HMR_0591No7)
   1.4172e-07 prot_Q6ZNC8 [extracellular] + pmet_HMR_0591 [cytosol] => CoA [cytosol] + phosphatidate-LD-PS pool [cytosol]
   Genes: MBOAT1

183. (No8) (HMR_0591No8)
   1.4172e-07 prot_Q6UWP7 [extracellular] + pmet_HMR_0591 [cytosol] => CoA [cytosol] + phosphatidate-LD-PS pool [cytosol]
   Genes: LCLAT1

184. (No9) (HMR_0591No9)
   1.4172e-07 prot_Q99943 [extracellular] + pmet_HMR_0591 [cytosol] => CoA [cytosol] + phosphatidate-LD-PS pool [cytosol]
   Genes: AGPAT1